GCA_042849935.1 (dienerlab/2026_strain_course): TCA cycle VIII (Chlamydia)
Organism: an organism or community that the file does not name
9 reactions and 9 genes.

reaction | equation | compartment | EC | gene rule | PMID
rxn00260_c0: L-Aspartate:2-oxoglutarate aminotransferase | 2-Oxoglutarate + L-Aspartate <-> L-Glutamate + Oxaloacetate | cytosol | 2.6.1.1, 2.6.1.57, 2.6.1.27 | BAABZL010000001_1_3366 or BAABZL010000001_1_4412 or BAABZL010000001_1_4995 | -
rxn00493_c0: L-Phenylalanine:2-oxoglutarate aminotransferase | 2-Oxoglutarate + L-Phenylalanine <-> L-Glutamate + Phenylpyruvate | cytosol | 2.6.1.1, 2.6.1.57, 2.6.1.27 | BAABZL010000001_1_3366 or BAABZL010000001_1_4412 or BAABZL010000001_1_4995 | -
rxn00527_c0: L-Tyrosine:2-oxoglutarate aminotransferase | 2-Oxoglutarate + L-Tyrosine <-> L-Glutamate + p-hydroxyphenylpyruvate | cytosol | 2.6.1.1, 2.6.1.57, 2.6.1.27 | BAABZL010000001_1_3366 or BAABZL010000001_1_4412 or BAABZL010000001_1_4995 | -
rxn00647_c0: L-Cysteine:2-oxoglutarate aminotransferase | 2-Oxoglutarate + L-Cysteine <-> L-Glutamate + Mercaptopyruvate | cytosol | 2.6.1.1, 2.6.1.57, 2.6.1.27 | BAABZL010000001_1_3366 or BAABZL010000001_1_4412 or BAABZL010000001_1_4995 | -
rxn01757_c0: L-Cysteate:2-oxoglutarate aminotransferase | 2-Oxoglutarate + L-Cysteate <-> L-Glutamate + 3-Sulfopyruvate | cytosol | 2.6.1.1, 2.6.1.57, 2.6.1.27 | BAABZL010000001_1_3366 or BAABZL010000001_1_4412 or BAABZL010000001_1_4995 | -
rxn01906_c0: 3-Sulfino-L-alanine:2-oxoglutarate aminotransferase | 2-Oxoglutarate + 3-Sulfinoalanine <-> L-Glutamate + 3-Sulfinopyruvate | cytosol | 2.6.1.1, 2.6.1.57, 2.6.1.27 | BAABZL010000001_1_3366 or BAABZL010000001_1_4412 or BAABZL010000001_1_4995 | -
rxn15507_c0: L-erythro-4-Hydroxyglutamate:2-oxoglutarate aminotransferase | 2-Oxoglutarate + (2S,4R)-2-amino-4-hydroxypentanedioate <-> L-Glutamate + (2R)-2-hydroxy-4-oxopentanedioate | cytosol | 2.6.1.1, 2.6.1.57, 2.6.1.27 | BAABZL010000001_1_3366 or BAABZL010000001_1_4412 or BAABZL010000001_1_4995 | -
rxn00799_c0: (S)-malate hydro-lyase (fumarate-forming) | L-Malate <-> H2O + Fumarate | cytosol | 4.2.1.2 | BAABZL010000001_1_5784 | -
rxn08094_c0: 2-Oxoglutarate dehydrogenase complex | NAD + 2-Oxoglutarate + CoA -> CO2 + NADH + Succinyl-CoA | cytosol | 1.8.1.4 | BAABZL010000001_1_111 or BAABZL010000001_1_2610 or BAABZL010000001_1_2643 or BAABZL010000001_1_4639 or BAABZL010000001_1_5592 | -